# Cardiolipin Biosynthesis CL(20:1(11Z)/20:1(11Z)/20:1(11Z)/20:4(8Z,11Z,14Z,17Z)) (SMP0099978, PW101001)

Organism: Drosophila melanogaster
Category: Metabolite Pathway / Metabolic

## Summary
Cardiolipin (CL) is an important component of the inner mitochondrial membrane where it constitutes about 20% of the total lipid composition. It is essential for the optimal function of numerous enzymes that are involved in mitochondrial energy metabolism (Wikipedia). Cardiolipin biosynthesis occurs mainly in the mitochondria, but there also exists an alternative synthesis route for CDP-diacylglycerol that takes place in the endoplasmic reticulum. This second route may supplement this pathway. All membrane-localized enzymes are coloured dark green in the image. First, dihydroxyacetone phosphate (or glycerone phosphate) from glycolysis is used by the cytosolic enzyme glycerol-3-phosphate dehydrogenase [NAD(+)] to synthesize sn-glycerol 3-phosphate. Second, the mitochondrial outer membrane enzyme glycerol-3-phosphate acyltransferase esterifies an acyl-group to the sn-1 position of sn-glycerol 3-phosphate to form 1-acyl-sn-glycerol 3-phosphate (lysophosphatidic acid or LPA). Third, the enzyme 1-acyl-sn-glycerol-3-phosphate acyltransferase converts LPA into phosphatidic acid (PA or 1,2-diacyl-sn-glycerol 3-phosphate) by esterifying an acyl-group to the sn-2 position of the glycerol backbone. PA is then transferred to the inner mitochondrial membrane to continue cardiolipin synthesis. Fourth, magnesium-dependent phosphatidate cytidylyltransferase catalyzes the conversion of PA into CDP-diacylglycerol. Fifth, CDP-diacylglycerol--glycerol-3-phosphate 3-phosphatidyltransferase synthesizes phosphatidylglycerophosphate (PGP). Sixth, phosphatidylglycerophosphatase and protein-tyrosine phosphatase dephosphorylates PGP to form phosphatidylglycerol (PG). Last, cardiolipin synthase catalyzes the synthesis of cardiolipin by transferring a phosphatidyl group from a second CDP-diacylglycerol to PG. It requires a divalent metal cation cofactor.

## Reactions
1. NADH + Dihydroxyacetone phosphate + Hydrogen Ion => NAD + Glycerol 3-phosphate; catalysed by Glycerol-3-phosphate dehydrogenase [NAD(+)], cytoplasmic (Gpdh)
2. Gondoyl-CoA + Glycerol 3-phosphate => Coenzyme A + LPA(20:1(11Z)/0:0); catalysed by BcDNA.GH07066 (mino)
3. Gondoyl-CoA + LPA(20:1(11Z)/0:0) => Coenzyme A + PA(20:1(11Z)/20:1(11Z)); catalysed by 1-acyl-sn-glycerol-3-phosphate acyltransferase (Agpat1)
4. Transport: PA(20:1(11Z)/20:1(11Z)) [Mitochondrial Outer Membrane] => PA(20:1(11Z)/20:1(11Z)) [Mitochondrial Inner Membrane]
5. Cytidine triphosphate + PA(20:1(11Z)/20:1(11Z)) => CDP-DG(20:1(11Z)/20:1(11Z)) + Pyrophosphate; catalysed by Phosphatidate cytidylyltransferase (CdsA-RA); EC 2.7.7.41
6. CDP-DG(20:1(11Z)/20:1(11Z)) + Glycerol 3-phosphate => Cytidine monophosphate + PGP(20:1(11Z)/20:1(11Z)); catalysed by CDP-diacylglycerol--glycerol-3-phosphate 3-phosphatidyltransferase (PL D); EC 2.7.8.5
7. Water + PGP(20:1(11Z)/20:1(11Z)) => PG(20:1(11Z)/20:1(11Z)) + Phosphate; catalysed by Phosphatidylglycerophosphatase and protein-tyrosine phosphatase 1 (PTPMT1)
8. CDP-DG(20:1(11Z)/20:4(8Z,11Z,14Z,17Z)) + PG(20:1(11Z)/20:1(11Z)) => Cytidine monophosphate + CL(20:1(11Z)/20:1(11Z)/20:1(11Z)/20:4(8Z,11Z,14Z,17Z)); catalysed by Probable cardiolipin synthase (CMP-forming) (CLS)

## Linked pathways
Glycolysis via Dihydroxyacetone phosphate

## Proteins
Phosphatidate cytidylyltransferase (CdsA-RA, B6IDT4); BcDNA.GH07066 (mino, Q9Y137); 1-acyl-sn-glycerol-3-phosphate acyltransferase (Agpat1, Q9VYJ4); Glycerol-3-phosphate dehydrogenase [NAD(+)], cytoplasmic (Gpdh, Q9VML0); CDP-diacylglycerol--glycerol-3-phosphate 3-phosphatidyltransferase (PL D, Q9VE36); Phosphatidylglycerophosphatase and protein-tyrosine phosphatase 1 (PTPMT1, Q9VCI6); Probable cardiolipin synthase (CMP-forming) (CLS, Q9VBN4)

## Metabolites
CDP-DG(20:1(11Z)/20:1(11Z)); CDP-DG(20:1(11Z)/20:4(8Z,11Z,14Z,17Z)); CL(20:1(11Z)/20:1(11Z)/20:1(11Z)/20:4(8Z,11Z,14Z,17Z)); Coenzyme A; Cytidine monophosphate; Cytidine triphosphate; Dihydroxyacetone phosphate; Glycerol 3-phosphate; Gondoyl-CoA; Hydrogen Ion; LPA(20:1(11Z)/0:0); NAD; NADH; PA(20:1(11Z)/20:1(11Z)); PG(20:1(11Z)/20:1(11Z)); PGP(20:1(11Z)/20:1(11Z)); Phosphate; Pyrophosphate; Water

## References
PMID 21676256, PMID 22409430, PMID 21985965, PMID 10731132, PMID 12537568, PMID 12537572